2015_08_06_model (marichards/methanococcus): Methanogenesis
Organism: an organism or community that the file does not name
14 reactions and 100 genes.

- 5-Methyl-H4MPT [cytosol] + CoM [cytosol] + 2 Na [cytosol] <-> Methyl_CoM [cytosol] + H4MPT [cytosol] + 2 Na [extracellular space]. 5-Methyl-5,6,7,8-tetrahydromethanopterin:2-mercaptoethanesulfonate (EC 2.1.1.86), encoded by mmp1560 and mmp1561 and mmp1562 and mmp1563 and mmp1564 and mmp1565 and mmp1566 and mmp1567.
- Methanofuran + 5-Formyl-H4MPT <-> H + H4MPT + Formylmethanofuran in the cytosol. Formylmethanofuran:5,6,7,8-tetrahydromethanopterin (EC 2.3.1.101), encoded by mmp1609.
- H2O + Oxidizedferredoxin + Formylmethanofuran <-> H + CO2 + Reducedferredoxin + Methanofuran in the cytosol. Formylmethanofuran:(NAD) oxidoreductase (EC 1.2.99.5), encoded by (mmp1244 and mmp1245 and mmp1246 and mmp1247 and mmp1248 and (mmp1249 or mmp0070)) or (mmp0508 and mmp0509 and mmp0510 and (mmp0511 or mmp0512)).
- Oxidizedferredoxin + CoM-S-S-CoB + 2 H2 <-> 2 H + Reducedferredoxin + CoM + HTP in the cytosol. HdrABC, encoded by ((mmp0825 and mmp0821 and mmp0822 and mmp0823 and mmp0824) or (mmp1697 and mmp1692 and mmp1693 and mmp1694 and mmp1695 and mmp1696)) and ((mmp1053 and mmp1054) or (mmp1155 and mmp1154)).
- 2 Formate + Oxidizedferredoxin + CoM-S-S-CoB <-> 2 CO2 + Reducedferredoxin + CoM + HTP in the cytosol. Formate-utilizing heterodisulfide reductase, encoded by ((mmp0825 or mmp1697) and ((mmp1053 and mmp1054) or (mmp1155 and mmp1154))) and ((mmp0138 and mmp0139) or (mmp1297 and mmp1298)) and (mmp1696 or mmp0821).
- Methyl_CoM + HTP <-> CoM-S-S-CoB + Methane in the cytosol. 2-(Methylthio)ethanesulfonate:N-(7-thioheptanoyl)-3-O- (EC 2.8.4.1), encoded by mmp1555 and mmp1556 and mmp1557 and mmp1558 and mmp1559.
- Oxidizedferredoxin [cytosol] + 2 Na [extracellular space] + H2 [cytosol] <-> 2 H [cytosol] + Reducedferredoxin [cytosol] + 2 Na [cytosol]. Eha/Ehb, encoded by (mmp1448 and mmp1449 and mmp1450 and mmp1451 and mmp1452 and mmp1453 and mmp1454 and mmp1455 and mmp1456 and mmp1457 and mmp1458 and mmp1459 and mmp1460 and mmp1461 and mmp1462 and mmp1463 and mmp1464 and mmp1465 and mmp1466 and mmp1467) or (mmp1621 and mmp1622 and mmp1623 and mmp1624 and mmp1625 and mmp1626 and mmp1627 and mmp1628 and mmp1629 and mmp1073 and mmp1074 and mmp1469 and mmp0400 and mmp1153).
- H [cytosol] + Phosphate [cytosol] + ADP [cytosol] + 4 Na [extracellular space] <-> H2O [cytosol] + ATP [cytosol] + 4 Na [cytosol]. ATP synthase:Sodium utilizing (EC 3.6.1.15, 3.6.1.3, 3.6.1.5), encoded by mmp1038 and mmp1039 and mmp1040 and mmp1041 and mmp1042 and mmp1043 and mmp1044 and mmp1045 and mmp1046.
- H2 + Coenzyme_F420 <-> Reduced_coenzyme_F420 in the cytosol. Hydrogen:(acceptor) oxidoreductase (EC 1.12.98.1), encoded by (mmp1382 and mmp1383 and mmp1384 and mmp1385) or (mmp0817 and mmp0818 and mmp0819 and mmp0820).
- Reduced_coenzyme_F420 + 5_10-Methylenetetrahydromethanopterin <-> 5-Methyl-H4MPT + Coenzyme_F420 in the cytosol. 5,10-Methylenetetrahydromethanopterin:coenzyme-F420 oxidoreductase (EC 1.5.99.11), encoded by mmp0058.
- H + Coenzyme_F420 + 5_10-Methylenetetrahydromethanopterin <-> Reduced_coenzyme_F420 + 5_10-Methenyltetrahydromethanopterin in the cytosol. 5,10-Methylenetetrahydromethanopterin:coenzyme-F420 oxidoreductase (EC 1.5.99.9), encoded by mmp0372.
- H2O + 5_10-Methenyltetrahydromethanopterin <-> H + 5-Formyl-H4MPT in the cytosol. 5,10-Methenyltetrahydromethanopterin 10-hydrolase (decyclizing) (EC 3.5.4.27), encoded by mmp1191.
- H2 + 5_10-Methenyltetrahydromethanopterin <-> H + 5_10-Methylenetetrahydromethanopterin in the cytosol. Hydrogen:5,10-methenyltetrahydromethanopterin oxidoreductase (EC 1.12.98.2), encoded by mmp0127.
- H + Formate + Coenzyme_F420 -> CO2 + Reduced_coenzyme_F420 in the cytosol. Formate dehydrogenase, encoded by (mmp0138 and mmp0139) or (mmp1297 and mmp1298).

Genes: mmp1560, mmp1561, mmp1562, mmp1563, mmp1564, mmp1565, mmp1566, mmp1567, mmp1244, mmp1245, mmp1246, mmp1247, mmp1248, mmp1249, mmp0070, mmp0508, mmp0509, mmp0510, mmp0511, mmp0512, mmp1382, mmp1383, mmp1384, mmp1385, mmp0817, mmp0818, mmp0819, mmp0820, mmp0058, mmp1555, mmp1556, mmp1557, mmp1558, mmp1559, mmp1191, mmp0372, mmp1609, mmp0825, mmp0821, mmp0822, mmp0823, mmp0824, mmp1697, mmp1692, mmp1693, mmp1694, mmp1695, mmp1696, mmp1053, mmp1054, mmp1155, mmp1154, mmp1448, mmp1449, mmp1450, mmp1451, mmp1452, mmp1453, mmp1454, mmp1455, mmp1456, mmp1457, mmp1458, mmp1459, mmp1460, mmp1461, mmp1462, mmp1463, mmp1464, mmp1465, mmp1466, mmp1467, mmp1621, mmp1622, mmp1623, mmp1624, mmp1625, mmp1626, mmp1627, mmp1628, mmp1629, mmp1073, mmp1074, mmp1469, mmp0400, mmp1153, mmp0127, mmp1038, mmp1039, mmp1040, mmp1041, mmp1042, mmp1043, mmp1044, mmp1045, mmp1046, mmp0138, mmp0139, mmp1297, mmp1298